A KEGG organism pathway
Organism: Dehalococcoides mccartyi BTF08 (Prokaryotes > Bacteria > Chloroflexota > Dehalococcoides)
Projected from a reference pathway through KEGG orthologs, so not all of it need apply to this organism.

Genes:
- glyA (btf_402): serine hydroxymethyltransferase [K00600; EC 2.1.2.1]
- thyA (btf_740): thymidylate synthase [K00560; EC 2.1.1.45]

The pathway described above: Folate transport and metabolism - Dehalococcoides mccartyi BTF08
KEGG pathway dmc04981
Class: Organismal Systems > Digestive system
